One subsystem of Path2Models BMID000000140554, a genome-scale metabolic model of Vibrio fischeri (strain MJ11): 2 reactions and 1 gene.
The model assigns no subsystems; reactions are grouped by the KEGG pathway of their KEGG reaction, so a group may be only a fragment of its pathway. Arrows are two-way because the pipeline did not curate directions.

1. Glycocholate amidohydrolase, EC 3.5.1.24
   glycocholate + H2O <=> glycine + cholate  (intracellular)
   Genes: VFMJ11_A0276

2. Taurocholate amidohydrolase, EC 3.5.1.24
   H2O + Taurocholate <=> taurine + cholate  (intracellular)
   Genes: VFMJ11_A0276

Subsystem: Primary bile acid biosynthesis